MGYG000309618.gff (ParkinsonLab/ChickenGIT_modeling): 3-chlorocatechol degradation II (ortho)
Organism: an organism or community that the file does not name
3 reactions and 1 gene.

1. 3-oxoadipate:NAD+ oxidoreductase (rxn02141_c0), EC 1.3.1.32
   H+ + NADH + Maleylacetate => NAD + 3-Oxoadipate  (cytosol)
   Genes: MGYG000309618_13_11681_13138

2. 3-oxoadipate:NADP+ oxidoreductase (rxn02142_c0), EC 1.3.1.32
   H+ + NADPH + Maleylacetate => NADP + 3-Oxoadipate  (cytosol)
   Genes: MGYG000309618_13_11681_13138

3. maleylacetate reductase (rxn16086_c0), EC 1.3.1.32
   H+ + NADH + 5-Methylmaleylacetate => NAD + 2-Methyl-3-oxoadipate  (cytosol)
   Genes: MGYG000309618_13_11681_13138